Porphyrin metabolism - Marinomonas sp. RS-M-Aa-14
KEGG pathway mrsm00860
Organism: Marinomonas sp. RS-M-Aa-14 (Prokaryotes > Bacteria > other Gammaproteobacteria > Marinomonas)
Projected from a reference pathway through KEGG orthologs, so not all of it need apply to this organism.
Only part of this genome's gene assignments is listed here.
Class: Metabolism > Metabolism of cofactors and vitamins

Porphyrins are a group of chemical compounds with the backbone ring structure consisting of four linked pyrrole units. Metal complexes of porphyrins, as well as those of corrinoids with the one-carbon shorter ring structure, play important biological roles. They include iron-containing heme, magnesium-containing chlorophyll, nickel-containing coenzyme F430 and cobalt-containing cobamide (such as vitamin B12 coenzyme) as shown in this map.

Reactions:
* Cobalt-sirohydrochlorin => Cobalt-factor III. Cobalt-sirohydrochlorin + S-Adenosyl-L-methionine <=> Cobalt-factor III + S-Adenosyl-L-homocysteine (R05808, EC 2.1.1.151). Catalysed by precorrin-2/cobalt-factor-2 C20-methyltransferase: cobI (ACJ3XJ_09970).
* Precorrin 2 => Precorrin 3A. S-Adenosyl-L-methionine + Precorrin 2 <=> S-Adenosyl-L-homocysteine + Precorrin 3A + H+ (R03948, EC 2.1.1.130). Catalysed by precorrin-2/cobalt-factor-2 C20-methyltransferase: cobI.
* L-Glutamate => L-Glutamyl-tRNA(Glu). tRNA(Glu) + L-Glutamate + ATP <=> L-Glutamyl-tRNA(Glu) + Diphosphate + AMP (R05578, EC 6.1.1.17). Catalysed by glutamyl-tRNA synthetase: gltX (ACJ3XJ_02140).
* L-Glutamyl-tRNA(Glu) => (S)-4-Amino-5-oxopentanoate. L-Glutamyl-tRNA(Glu) + NADPH + H+ <=> (S)-4-Amino-5-oxopentanoate + tRNA(Glu) + NADP+ (R04109, EC 1.2.1.70). Catalysed by glutamyl-tRNA reductase: hemA (ACJ3XJ_12280).
